Pathway: 2-Oxocarboxylic acid metabolism - Sediminibacterium planctonicum
KEGG pathway sedt01210
Organism: Sediminibacterium planctonicum (Prokaryotes > Bacteria > Bacteroidota > Sediminibacterium)
Derived from the reference map by orthology, which does not show that the pathway is active here.
Class: Pathway map

## Valine/isoleucine biosynthesis, pyruvate => valine / 2-oxobutanoate => isoleucine (module M00019, complete in this genome)
(1) Pyruvate => (S)-2-Acetolactate. (S)-2-Acetolactate + CO2 <=> 2 Pyruvate (R00226, EC 2.2.1.6). Catalysed by acetolactate synthase I/II/III large subunit: ilvB (TEGAF0_17180); acetolactate synthase I/III small subunit: TEGAF0_17170.
(2) (S)-2-Acetolactate <=> 3-Hydroxy-3-methyl-2-oxobutanoic acid (R05071, EC 1.1.1.86). Catalysed by ketol-acid reductoisomerase: ilvC (TEGAF0_17160).
(3) 3-Hydroxy-3-methyl-2-oxobutanoic acid => (R)-2,3-Dihydroxy-3-methylbutanoate. (R)-2,3-Dihydroxy-3-methylbutanoate + NADP+ <=> 3-Hydroxy-3-methyl-2-oxobutanoic acid + NADPH + H+ (R04440, EC 1.1.1.86). Catalysed by ketol-acid reductoisomerase: ilvC.
Alternative to steps 2-3: (S)-2-Acetolactate => (R)-2,3-Dihydroxy-3-methylbutanoate. (R)-2,3-Dihydroxy-3-methylbutanoate + NADP+ <=> (S)-2-Acetolactate + NADPH + H+ (R04439, EC 1.1.1.86). Catalysed by ketol-acid reductoisomerase: ilvC.
(4) (R)-2,3-Dihydroxy-3-methylbutanoate => 3-Methyl-2-oxobutanoic acid. (R)-2,3-Dihydroxy-3-methylbutanoate <=> 3-Methyl-2-oxobutanoic acid + H2O (R04441, EC 4.2.1.9). Catalysed by dihydroxy-acid dehydratase: ilvD (TEGAF0_17190).
(5) 3-Methyl-2-oxobutanoic acid <=> L-Valine. L-Valine + 2-Oxoglutarate <=> 3-Methyl-2-oxobutanoic acid + L-Glutamate (R01214, EC 2.6.1.42). Catalysed by branched-chain amino acid aminotransferase: ilvE_1 (TEGAF0_00730), ilvE_3 (TEGAF0_17200).
(6) New starting compound: 2-Oxobutanoate => (S)-2-Aceto-2-hydroxybutanoate. Pyruvate + 2-Oxobutanoate <=> (S)-2-Aceto-2-hydroxybutanoate + CO2 (R08648, EC 2.2.1.6). Catalysed by acetolactate synthase I/II/III large subunit: ilvB; acetolactate synthase I/III small subunit: TEGAF0_17170.
(7) (S)-2-Aceto-2-hydroxybutanoate <=> (R)-3-Hydroxy-3-methyl-2-oxopentanoate (R05069, EC 1.1.1.86). Catalysed by ketol-acid reductoisomerase: ilvC.
(8) (R)-3-Hydroxy-3-methyl-2-oxopentanoate => (R)-2,3-Dihydroxy-3-methylpentanoate. (R)-2,3-Dihydroxy-3-methylpentanoate + NADP+ <=> (R)-3-Hydroxy-3-methyl-2-oxopentanoate + NADPH + H+ (R05068, EC 1.1.1.86). Catalysed by ketol-acid reductoisomerase: ilvC.
(9) (R)-2,3-Dihydroxy-3-methylpentanoate => (S)-3-Methyl-2-oxopentanoic acid. (R)-2,3-Dihydroxy-3-methylpentanoate <=> (S)-3-Methyl-2-oxopentanoic acid + H2O (R05070, EC 4.2.1.9). Catalysed by dihydroxy-acid dehydratase: ilvD.
(10) (S)-3-Methyl-2-oxopentanoic acid <=> L-Isoleucine. L-Isoleucine + 2-Oxoglutarate <=> (S)-3-Methyl-2-oxopentanoic acid + L-Glutamate (R02199, EC 2.6.1.42). Catalysed by branched-chain amino acid aminotransferase: ilvE_1, ilvE_3.

## Citrate cycle, first carbon oxidation, oxaloacetate => 2-oxoglutarate (module M00010, complete in this genome)
(1) Oxaloacetate + Acetyl-CoA => Citrate. Citrate + CoA <=> Acetyl-CoA + H2O + Oxaloacetate (R00351, EC 2.3.3.1). Catalysed by citrate synthase: gltA (TEGAF0_01420).
(2) Citrate => Isocitrate. Citrate <=> cis-Aconitate + H2O (R01325, EC 4.2.1.3). Catalysed by aconitate hydratase: acnA (TEGAF0_05810). Then: Isocitrate <=> cis-Aconitate + H2O (R01900, EC 4.2.1.3). Catalysed by aconitate hydratase: acnA. Alternatively: Citrate <=> Isocitrate (R01324, EC 4.2.1.3). Catalysed by aconitate hydratase: acnA.
(3) Isocitrate => 2-Oxoglutarate. Isocitrate + NADP+ <=> Oxalosuccinate + NADPH + H+ (R01899, EC 1.1.1.42). Catalysed by isocitrate dehydrogenase: leuB_1 (TEGAF0_05560), icd_1 (TEGAF0_05980), icd_2 (TEGAF0_15400). Then: Oxalosuccinate <=> 2-Oxoglutarate + CO2 (R00268, EC 1.1.1.42). Catalysed by isocitrate dehydrogenase: leuB_1, icd_1, icd_2. Alternatively: Isocitrate + NADP+ <=> 2-Oxoglutarate + CO2 + NADPH + H+ (R00267, EC 1.1.1.42). Catalysed by isocitrate dehydrogenase: leuB_1, icd_1, icd_2.

## Leucine biosynthesis, 2-oxoisovalerate => 2-oxoisocaproate (module M00432, complete in this genome)
(1) 3-Methyl-2-oxobutanoic acid + Acetyl-CoA => alpha-Isopropylmalate. alpha-Isopropylmalate + CoA <=> Acetyl-CoA + 3-Methyl-2-oxobutanoic acid + H2O (R01213, EC 2.3.3.13). Catalysed by 2-isopropylmalate synthase: leuA (TEGAF0_17240).
(2) alpha-Isopropylmalate => (2R,3S)-3-Isopropylmalate. alpha-Isopropylmalate <=> 2-Isopropylmaleate + H2O (R03968, EC 4.2.1.33). Catalysed by 3-isopropylmalate/(R)-2-methylmalate dehydratase large subunit: leuC (TEGAF0_17230); 3-isopropylmalate/(R)-2-methylmalate dehydratase small subunit: TEGAF0_17220. Then: (2R,3S)-3-Isopropylmalate <=> 2-Isopropylmaleate + H2O (R04001, EC 4.2.1.33). Catalysed by 3-isopropylmalate/(R)-2-methylmalate dehydratase large subunit: leuC; 3-isopropylmalate/(R)-2-methylmalate dehydratase small subunit: TEGAF0_17220.
(3) (2R,3S)-3-Isopropylmalate => 4-Methyl-2-oxopentanoate. (2R,3S)-3-Isopropylmalate + NAD+ <=> (2S)-2-Isopropyl-3-oxosuccinate + NADH + H+ (R04426, EC 1.1.1.85). Catalysed by 3-isopropylmalate dehydrogenase: leuB_2 (TEGAF0_17210). Then: 4-Methyl-2-oxopentanoate + CO2 <=> (2S)-2-Isopropyl-3-oxosuccinate (R01652). Non-enzymatic.

## Ornithine biosynthesis, glutamate => ornithine (module M00028, partly present)
(1) L-Glutamate => N-Acetyl-L-glutamate. Reaction R00259. No gene is listed for this step.
(2) N-Acetyl-L-glutamate => N-Acetyl-L-glutamate 5-phosphate. ATP + N-Acetyl-L-glutamate <=> ADP + N-Acetyl-L-glutamate 5-phosphate (R02649, EC 2.7.2.8). Catalysed by acetylglutamate kinase: argB (TEGAF0_16430).
(3) N-Acetyl-L-glutamate 5-phosphate => N-Acetyl-L-glutamate 5-semialdehyde. N-Acetyl-L-glutamate 5-semialdehyde + Orthophosphate + NADP+ <=> N-Acetyl-L-glutamate 5-phosphate + NADPH + H+ (R03443, EC 1.2.1.38). Catalysed by N-acetyl-gamma-glutamyl-phosphate reductase: argC (TEGAF0_16460).
(4) N-Acetyl-L-glutamate 5-semialdehyde => N-Acetylornithine. N-Acetylornithine + 2-Oxoglutarate <=> N-Acetyl-L-glutamate 5-semialdehyde + L-Glutamate (R02283, EC 2.6.1.11). Catalysed by acetylornithine/N-succinyldiaminopimelate aminotransferase: argD_1 (TEGAF0_16450).
(5) N-Acetylornithine => L-Ornithine. N-Acetylornithine + H2O <=> Acetate + L-Ornithine (R00669, EC 3.5.1.16). Catalysed by acetylornithine deacetylase: TEGAF0_16420.

## Isoleucine biosynthesis, pyruvate => 2-oxobutanoate (module M00535, partly present)
(1) Pyruvate => (R)-2-Methylmalate. Reaction R07399. No gene is listed for this step.
(2) (R)-2-Methylmalate => 2-Methylmaleate. (R)-2-Methylmalate <=> 2-Methylmaleate + H2O (R03896, EC 4.2.1.35). Catalysed by 3-isopropylmalate/(R)-2-methylmalate dehydratase large subunit: leuC; 3-isopropylmalate/(R)-2-methylmalate dehydratase small subunit: TEGAF0_17220.
(3) 2-Methylmaleate => D-erythro-3-Methylmalate. 2-Methylmaleate + H2O <=> D-erythro-3-Methylmalate (R03898, EC 4.2.1.35). Catalysed by 3-isopropylmalate/(R)-2-methylmalate dehydratase large subunit: leuC; 3-isopropylmalate/(R)-2-methylmalate dehydratase small subunit: TEGAF0_17220.
(4) D-erythro-3-Methylmalate => 2-Oxobutanoate. 2-Oxobutanoate + CO2 + NADH + H+ <=> D-erythro-3-Methylmalate + NAD+ (R00994, EC 1.1.1.85). Catalysed by 3-isopropylmalate dehydrogenase: leuB_2.

## Further reactions
L-Aspartate => 4-Phospho-L-aspartate. ATP + L-Aspartate <=> ADP + 4-Phospho-L-aspartate (R00480, EC 2.7.2.4). Catalysed by aspartate kinase: lysC (TEGAF0_02890), TEGAF0_11040.
4-Phospho-L-aspartate => L-Aspartate 4-semialdehyde. L-Aspartate 4-semialdehyde + Orthophosphate + NADP+ <=> 4-Phospho-L-aspartate + NADPH + H+ (R02291, EC 1.2.1.11). Catalysed by aspartate-semialdehyde dehydrogenase: asd (TEGAF0_22260).
Links 2-Oxoglutarate + L-Phenylalanine and L-Glutamate + Phenylpyruvate. L-Phenylalanine + 2-Oxoglutarate <=> Phenylpyruvate + L-Glutamate (R00694, EC 2.6.1.1). Catalysed by aspartate aminotransferase: TEGAF0_05590, aspC2 (TEGAF0_12520).
Links 2-Oxoglutarate + L-Tyrosine and L-Glutamate + 3-(4-Hydroxyphenyl)pyruvate. L-Tyrosine + 2-Oxoglutarate <=> 3-(4-Hydroxyphenyl)pyruvate + L-Glutamate (R00734, EC 2.6.1.1). Catalysed by aspartate aminotransferase: TEGAF0_05590, aspC2.
2-Oxoglutarate => Succinyl-CoA. 2 Reduced ferredoxin + Succinyl-CoA + CO2 + 2 H+ <=> 2 Oxidized ferredoxin + 2-Oxoglutarate + CoA (R01197, EC 1.2.7.11, 1.2.7.3). Catalysed by 2-oxoglutarate/2-oxoacid ferredoxin oxidoreductase subunit alpha: TEGAF0_15710; 2-oxoglutarate/2-oxoacid ferredoxin oxidoreductase subunit beta: TEGAF0_22020.
2-Oxoglutarate => Succinyl-CoA. 2-Oxoglutarate + CoA + NAD+ <=> Succinyl-CoA + CO2 + NADH + H+ (R08549, EC 1.2.1.105). Catalysed by 2-oxoglutarate dehydrogenase E1 component: sucA (TEGAF0_11110); dihydrolipoyl dehydrogenase: lpdA2 (TEGAF0_09010); 2-oxoglutarate dehydrogenase E2 component (dihydrolipoamide succinyltransferase): TEGAF0_11100.
2-Oxoadipate => Glutaryl-CoA. 2-Oxoadipate + CoA + NAD+ <=> Glutaryl-CoA + CO2 + NADH + H+ (R01933, EC 1.2.1.-). Catalysed by dihydrolipoyl dehydrogenase: lpdA2; 2-oxoglutarate dehydrogenase E2 component (dihydrolipoamide succinyltransferase): TEGAF0_11100.
Pyruvate => Acetyl-CoA. Pyruvate + CoA + NAD+ <=> Acetyl-CoA + CO2 + NADH + H+ (R00209, EC 1.2.1.104). Catalysed by pyruvate dehydrogenase E1 component subunit alpha: pdhA (TEGAF0_04650); pyruvate dehydrogenase E1 component subunit beta: pdhB (TEGAF0_10150); dihydrolipoyl dehydrogenase: lpdA2; pyruvate dehydrogenase E2 component (dihydrolipoyllysine-residue acetyltransferase): pdhC (TEGAF0_15390).
Pyruvate => Acetyl-CoA. 2 Reduced ferredoxin + Acetyl-CoA + CO2 + 2 H+ <=> 2 Oxidized ferredoxin + Pyruvate + CoA (R01196, EC 1.2.7.11). Catalysed by 2-oxoglutarate/2-oxoacid ferredoxin oxidoreductase subunit alpha: TEGAF0_15710; 2-oxoglutarate/2-oxoacid ferredoxin oxidoreductase subunit beta: TEGAF0_22020.
3-Methyl-2-oxobutanoic acid => 2-Methylpropanoyl-CoA. 3-Methyl-2-oxobutanoic acid + CoA + NAD+ <=> 2-Methylpropanoyl-CoA + CO2 + NADH + H+ (R01210, EC 1.2.1.25). Catalysed by dihydrolipoyl dehydrogenase: lpdA2; 2-oxoisovalerate dehydrogenase E1 component: bfmBA (TEGAF0_15730).
2-Oxobutanoate <=> (S)-2-Aminobutanoate. (S)-2-Aminobutanoate + 2-Oxoglutarate <=> 2-Oxobutanoate + L-Glutamate (R10991, EC 2.6.1.42). Catalysed by branched-chain amino acid aminotransferase: ilvE_1, ilvE_3.
(S)-3-Methyl-2-oxopentanoic acid => (S)-2-Methylbutanoyl-CoA. (S)-3-Methyl-2-oxopentanoic acid + CoA + NAD+ <=> (S)-2-Methylbutanoyl-CoA + CO2 + NADH + H+ (R03171, EC 1.2.1.25). Catalysed by dihydrolipoyl dehydrogenase: lpdA2; 2-oxoisovalerate dehydrogenase E1 component: bfmBA.
Oxaloacetate <=> L-Aspartate. L-Aspartate + 2-Oxoglutarate <=> Oxaloacetate + L-Glutamate (R00355, EC 2.6.1.1). Catalysed by aspartate aminotransferase: TEGAF0_05590, aspC2.
alpha-Isopropylmalate => (2R,3S)-3-Isopropylmalate. (2R,3S)-3-Isopropylmalate <=> alpha-Isopropylmalate (R10170, EC 4.2.1.33). Catalysed by 3-isopropylmalate/(R)-2-methylmalate dehydratase large subunit: leuC; 3-isopropylmalate/(R)-2-methylmalate dehydratase small subunit: TEGAF0_17220.
(2R,3S)-3-Isopropylmalate => 4-Methyl-2-oxopentanoate. (2R,3S)-3-Isopropylmalate + NAD+ <=> 4-Methyl-2-oxopentanoate + CO2 + NADH + H+ (R10052, EC 1.1.1.85). Catalysed by 3-isopropylmalate dehydrogenase: leuB_2.
4-Methyl-2-oxopentanoate <=> L-Leucine. L-Leucine + 2-Oxoglutarate <=> 4-Methyl-2-oxopentanoate + L-Glutamate (R01090, EC 2.6.1.42). Catalysed by branched-chain amino acid aminotransferase: ilvE_1, ilvE_3.
4-Methyl-2-oxopentanoate => 3-Methylbutanoyl-CoA. 4-Methyl-2-oxopentanoate + CoA + NAD+ <=> 3-Methylbutanoyl-CoA + CO2 + NADH + H+ (R01651, EC 1.2.1.25). Catalysed by dihydrolipoyl dehydrogenase: lpdA2; 2-oxoisovalerate dehydrogenase E1 component: bfmBA.
2-(2'-Methylthio)ethylmalic acid <=> 3-(2'-Methylthio)ethylmalic acid (R08620, EC 4.2.1.170). Catalysed by 3-isopropylmalate/(R)-2-methylmalate dehydratase large subunit: leuC.
Links 2-Oxo-5-methylthiopentanoic acid and Homomethionine. 2-Oxo-5-methylthiopentanoic acid + L-Amino acid <=> Homomethionine + 2-Oxo acid (R08622, EC 2.6.1.-). Catalysed by branched-chain amino acid aminotransferase: ilvE_1, ilvE_3.
2-(3'-Methylthio)propylmalic acid <=> 3-(3'-Methylthio)propylmalic acid (R08624, EC 4.2.1.170). Catalysed by 3-isopropylmalate/(R)-2-methylmalate dehydratase large subunit: leuC.
Links 2-Oxo-6-methylthiohexanoic acid and Dihomomethionine. 2-Oxo-6-methylthiohexanoic acid + L-Amino acid <=> Dihomomethionine + 2-Oxo acid (R08626, EC 2.6.1.-). Catalysed by branched-chain amino acid aminotransferase: ilvE_1, ilvE_3.
2-(4'-Methylthio)butylmalic acid <=> 3-(4'-Methylthio)butylmalic acid (R08628, EC 4.2.1.170). Catalysed by 3-isopropylmalate/(R)-2-methylmalate dehydratase large subunit: leuC.
2-(5'-Methylthio)pentylmalic acid <=> 3-(5'-Methylthio)pentylmalic acid (R08634, EC 4.2.1.170). Catalysed by 3-isopropylmalate/(R)-2-methylmalate dehydratase large subunit: leuC.
2-(6'-Methylthio)hexylmalic acid <=> 3-(6'-Methylthio)hexylmalic acid (R08641, EC 4.2.1.170). Catalysed by 3-isopropylmalate/(R)-2-methylmalate dehydratase large subunit: leuC.
2-(7'-Methylthio)heptylmalic acid <=> 3-(7'-Methylthio)heptylmalic acid (R08645, EC 4.2.1.170). Catalysed by 3-isopropylmalate/(R)-2-methylmalate dehydratase large subunit: leuC.

## Modules complete in this genome
Valine/isoleucine biosynthesis, pyruvate => valine / 2-oxobutanoate => isoleucine (M00019)
Citrate cycle, first carbon oxidation, oxaloacetate => 2-oxoglutarate (M00010)
Leucine biosynthesis, 2-oxoisovalerate => 2-oxoisocaproate (M00432)
Pyruvate oxidation, pyruvate => acetyl-CoA (M00307)
